iYL1228 strain model KP12782: Pentose Phosphate Pathway
Organism: Klebsiella pneumoniae strain KP12782
10 reactions and 11 genes.

reaction | equation | compartment | EC | gene rule | PMID
G6PDH2r: Glucose 6-phosphate dehydrogenase | D-Glucose 6-phosphate + NADP+ <=> 6-phospho-D-glucono-1,5-lactone + H+ + NADPH | cytosol | 1.1.1.363, 1.1.1.49 | zwf | -
PGL: 6-phosphogluconolactonase | 6-phospho-D-glucono-1,5-lactone + H2O => 6-Phospho-D-gluconate + H+ | cytosol | 3.1.1.31 | ybhE | -
EDD: 6-phosphogluconate dehydratase | 6-Phospho-D-gluconate => 2-Dehydro-3-deoxy-D-gluconate 6-phosphate + H2O | cytosol | 4.2.1.12 | edd | -
EDA: 2-dehydro-3-deoxy-phosphogluconate aldolase | 2-Dehydro-3-deoxy-D-gluconate 6-phosphate => Glyceraldehyde 3-phosphate + Pyruvate | cytosol | 4.1.2.14, 4.1.2.55 | eda | -
TALA: Transaldolase | Glyceraldehyde 3-phosphate + Sedoheptulose 7-phosphate <=> D-Erythrose 4-phosphate + D-Fructose 6-phosphate | cytosol | 2.2.1.2 | talA or talB | -
TKT2: Transketolase | D-Erythrose 4-phosphate + D-Xylulose 5-phosphate <=> D-Fructose 6-phosphate + Glyceraldehyde 3-phosphate | cytosol | 2.2.1.1 | tktB or tktA | -
TKT1: Transketolase | Alpha-D-Ribose 5-phosphate + D-Xylulose 5-phosphate <=> Glyceraldehyde 3-phosphate + Sedoheptulose 7-phosphate | cytosol | 2.2.1.1 | tktA or tktB | -
GND: Phosphogluconate dehydrogenase | 6-Phospho-D-gluconate + NADP+ => CO2 + NADPH + D-Ribulose 5-phosphate | cytosol | 1.1.1.351, 1.1.1.44 | gnd | -
RPE: Ribulose 5-phosphate 3-epimerase | D-Ribulose 5-phosphate <=> D-Xylulose 5-phosphate | cytosol | 5.1.3.1 | rpe | -
RPI: Ribose-5-phosphate isomerase | Alpha-D-Ribose 5-phosphate <=> D-Ribulose 5-phosphate | cytosol | 5.3.1.6 | rpiA | -

Genes: eda, edd, zwf, gnd, ybhE, rpe, rpiA, talA, talB, tktA, tktB